A KEGG organism pathway
Organism: Klebsiella pneumoniae subsp. pneumoniae KPNIH24 (Prokaryotes > Bacteria > Enterobacteria > Klebsiella) (part 3 of 3)
The steps and any description are KEGG's general ones. This genome's genes are matched to them by orthology.

[Further reactions]
sn-Glycerol 3-phosphate <=> Glycerone phosphate. sn-Glycerol 3-phosphate + NAD+ <=> Glycerone phosphate + NADH + H+ (R00842, EC 1.1.1.94). Catalysed by glycerol-3-phosphate dehydrogenase (NAD(P)+): KPNIH24_25480.
sn-Glycerol 3-phosphate <=> Glycerone phosphate. sn-Glycerol 3-phosphate + NADP+ <=> Glycerone phosphate + NADPH + H+ (R00844, EC 1.1.1.94). Catalysed by glycerol-3-phosphate dehydrogenase (NAD(P)+): KPNIH24_25480.
sn-Glycerol 3-phosphate <=> Glycerone phosphate. sn-Glycerol 3-phosphate + FAD <=> Glycerone phosphate + FADH2 (R00848, EC 1.1.5.3). Catalysed by glycerol-3-phosphate dehydrogenase: KPNIH24_10085, glpD (KPNIH24_24650); glycerol-3-phosphate dehydrogenase subunit B: KPNIH24_10080; glycerol-3-phosphate dehydrogenase subunit C: glpC (KPNIH24_10075).
sn-Glycerol 3-phosphate <=> 1-Acyl-sn-glycerol 3-phosphate. sn-Glycerol 3-phosphate + Acyl-CoA <=> 1-Acyl-sn-glycerol 3-phosphate + CoA (R00851, EC 2.3.1.15). Catalysed by glycerol-3-phosphate O-acyltransferase: KPNIH24_01435.
sn-Glycerol 3-phosphate <=> 1-Acyl-sn-glycerol 3-phosphate. Acyl phosphate + sn-Glycerol 3-phosphate <=> 1-Acyl-sn-glycerol 3-phosphate + Orthophosphate (R12241, EC 2.3.1.275). Catalysed by acyl phosphate:glycerol-3-phosphate acyltransferase: KPNIH24_05930.
D-Ribulose 5-phosphate <=> D-Xylulose 5-phosphate (R01529, EC 5.1.3.1). Catalysed by ribulose-phosphate 3-epimerase: KPNIH24_24470.
2-Polyprenyl-6-methoxyphenol <=> 2-Polyprenyl-6-methoxy-1,4-benzoquinone. 2-Polyprenyl-6-methoxyphenol + Oxygen <=> 2-Polyprenyl-6-methoxy-1,4-benzoquinone + H2O (R08773, EC 1.14.13.-). Catalysed by 2-octaprenyl-6-methoxyphenol hydroxylase: KPNIH24_06835.
2-Polyprenyl-6-methoxy-1,4-benzoquinone <=> 2-Polyprenyl-3-methyl-6-methoxy-1,4-benzoquinone. 2-Polyprenyl-6-methoxy-1,4-benzoquinone + S-Adenosyl-L-methionine <=> 2-Polyprenyl-3-methyl-6-methoxy-1,4-benzoquinone + S-Adenosyl-L-homocysteine (R08774). Catalysed by demethylmenaquinone methyltransferase / 2-methoxy-6-polyprenyl-1,4-benzoquinol methylase: ubiE.
2-Polyprenyl-3-methyl-6-methoxy-1,4-benzoquinone <=> 2-Polyprenyl-3-methyl-5-hydroxy-6-methoxy-1,4-benzoquinone. 2-Polyprenyl-3-methyl-6-methoxy-1,4-benzoquinone + Reduced acceptor + Oxygen <=> 2-Polyprenyl-3-methyl-5-hydroxy-6-methoxy-1,4-benzoquinone + Acceptor + H2O (R08775, EC 1.14.13.-). Catalysed by 3-demethoxyubiquinol 3-hydroxylase: ubiF.
D-Fructose 6-phosphate <=> D-Fructose 1,6-bisphosphate. ATP + D-Fructose 6-phosphate <=> ADP + D-Fructose 1,6-bisphosphate (R00756, EC 2.7.1.11). Catalysed by 6-phosphofructokinase 1: KPNIH24_00235, KPNIH24_00390; 6-phosphofructokinase 2: KPNIH24_12605.
D-Fructose 1,6-bisphosphate <=> Glycerone phosphate + D-Glyceraldehyde 3-phosphate (R01068, EC 4.1.2.13). Catalysed by fructose-bisphosphate aldolase, class II: KPNIH24_00250, KPNIH24_06780, KPNIH24_23355; fructose-bisphosphate aldolase, class I: KPNIH24_10575.
D-Glyceraldehyde 3-phosphate <=> Glycerone phosphate (R01015, EC 5.3.1.1). Catalysed by triosephosphate isomerase (TIM): KPNIH24_25740.
D-Glyceraldehyde 3-phosphate <=> 3-Phospho-D-glyceroyl phosphate. D-Glyceraldehyde 3-phosphate + Orthophosphate + NAD+ <=> 3-Phospho-D-glyceroyl phosphate + NADH + H+ (R01061, EC 1.2.1.12). Catalysed by glyceraldehyde 3-phosphate dehydrogenase (phosphorylating): KPNIH24_15050, KPNIH24_16195, KPNIH24_18195.
D-Glyceraldehyde 3-phosphate + D-Fructose 6-phosphate <=> D-Erythrose 4-phosphate + D-Xylulose 5-phosphate. D-Fructose 6-phosphate + D-Glyceraldehyde 3-phosphate <=> D-Erythrose 4-phosphate + D-Xylulose 5-phosphate (R01067, EC 2.2.1.1). Catalysed by transketolase: KPNIH24_06765, KPNIH24_09320, KPNIH24_20485, KPNIH24_20490, KPNIH24_21630, KPNIH24_21635.
D-Glyceraldehyde 3-phosphate + Sedoheptulose 7-phosphate <=> D-Xylulose 5-phosphate + D-Ribose 5-phosphate. Sedoheptulose 7-phosphate + D-Glyceraldehyde 3-phosphate <=> D-Ribose 5-phosphate + D-Xylulose 5-phosphate (R01641, EC 2.2.1.1). Catalysed by transketolase: KPNIH24_06765, KPNIH24_09320, KPNIH24_20485, KPNIH24_20490, KPNIH24_21630, KPNIH24_21635.
D-Ribose 5-phosphate <=> 5-Phospho-alpha-D-ribose 1-diphosphate. ATP + D-Ribose 5-phosphate <=> AMP + 5-Phospho-alpha-D-ribose 1-diphosphate (R01049, EC 2.7.6.1). Catalysed by ribose-phosphate pyrophosphokinase: KPNIH24_12330.
D-Ribose 5-phosphate <=> D-Ribulose 5-phosphate (R01056, EC 5.3.1.6). Catalysed by ribose 5-phosphate isomerase A: KPNIH24_06805.
D-Glyceraldehyde 3-phosphate + Sedoheptulose 7-phosphate <=> D-Erythrose 4-phosphate + D-Fructose 6-phosphate. Sedoheptulose 7-phosphate + D-Glyceraldehyde 3-phosphate <=> D-Erythrose 4-phosphate + D-Fructose 6-phosphate (R08575, EC 2.2.1.2). Catalysed by transaldolase: KPNIH24_03670, KPNIH24_09325.
D-Fructose 6-phosphate <=> D-Fructose 1,6-bisphosphate. D-Fructose 1,6-bisphosphate + H2O <=> D-Fructose 6-phosphate + Orthophosphate (R00762, EC 3.1.3.11). Catalysed by fructose-1,6-bisphosphatase II: KPNIH24_25720; fructose-1,6-bisphosphatase I: KPNIH24_02440.
L-2-Aminoadipate <=> 2-Oxoadipate. L-2-Aminoadipate + 2-Oxoglutarate <=> 2-Oxoadipate + L-Glutamate (R01939, EC 2.6.1.39). Catalysed by 2-aminoadipate transaminase: KPNIH24_06170.
2-Oxoadipate <=> Glutaryl-CoA. 2-Oxoadipate + CoA + NAD+ <=> Glutaryl-CoA + CO2 + NADH + H+ (R01933, EC 1.2.1.-). Catalysed by dihydrolipoyl dehydrogenase: KPNIH24_04240, KPNIH24_23810; 2-oxoglutarate dehydrogenase E2 component (dihydrolipoamide succinyltransferase): KPNIH24_20940.
Indole <=> L-Tryptophan. L-Serine + Indole <=> L-Tryptophan + H2O (R00674, EC 4.2.1.20). Catalysed by tryptophan synthase alpha chain: KPNIH24_17835; tryptophan synthase beta chain: KPNIH24_17830.
S-Adenosyl-L-methionine <=> S-Adenosylmethioninamine. S-Adenosyl-L-methionine + H+ <=> S-Adenosylmethioninamine + CO2 (R00178, EC 4.1.1.50). Catalysed by S-adenosylmethionine decarboxylase: KPNIH24_04270.
Shikimate <=> 3-Dehydroshikimate. Shikimate + PQQ <=> 3-Dehydroshikimate + PQQH2 (R02415, EC 1.1.5.8). Catalysed by quinate dehydrogenase (quinone): KPNIH24_13780.
L-Arginine <=> Agmatine. L-Arginine <=> Agmatine + CO2 (R00566, EC 4.1.1.19). Catalysed by arginine decarboxylase: KPNIH24_06670.
Agmatine <=> Putrescine. Agmatine + H2O <=> Putrescine + Urea (R01157, EC 3.5.3.11). Catalysed by agmatinase: KPNIH24_06675.
Prephenate <=> 3-(4-Hydroxyphenyl)pyruvate. Prephenate + NAD+ <=> 3-(4-Hydroxyphenyl)pyruvate + CO2 + NADH + H+ (R01728, EC 1.3.1.12). Catalysed by chorismate mutase / prephenate dehydrogenase: tyrA.
Isocitrate <=> Oxalosuccinate. Isocitrate + NADP+ <=> Oxalosuccinate + NADPH + H+ (R01899, EC 1.1.1.42). Catalysed by isocitrate dehydrogenase: KPNIH24_18460.
Oxalosuccinate <=> 2-Oxoglutarate. Oxalosuccinate <=> 2-Oxoglutarate + CO2 (R00268, EC 1.1.1.42). Catalysed by isocitrate dehydrogenase: KPNIH24_18460.
(S)-Malate <=> Oxaloacetate. (S)-Malate + Quinone <=> Oxaloacetate + Hydroquinone (R00361, EC 1.1.5.4). Catalysed by malate dehydrogenase (quinone): KPNIH24_10175, KPNIH24_15935.
(S)-Malate <=> Fumarate. (S)-Malate <=> Fumarate + H2O (R01082, EC 4.2.1.2). Catalysed by fumarate hydratase D: KPNIH24_12880; fumarate hydratase, class I: KPNIH24_15975, KPNIH24_16125; fumarate hydratase, class II: fumC (KPNIH24_16120).
D-Glucose 1-phosphate <=> alpha-D-Glucose 6-phosphate (R00959, EC 5.4.2.2). Catalysed by phosphoglucomutase: KPNIH24_21065.
alpha-D-Glucose 6-phosphate <=> beta-D-Glucose 6-phosphate (R02739, EC 5.1.3.15, 5.3.1.9). Catalysed by glucose-6-phosphate 1-epimerase: KPNIH24_18200; glucose-6-phosphate isomerase: pgi (KPNIH24_01350).
beta-D-Glucose 6-phosphate <=> D-Glucono-1,5-lactone 6-phosphate. beta-D-Glucose 6-phosphate + NADP+ <=> D-Glucono-1,5-lactone 6-phosphate + NADPH + H+ (R02736, EC 1.1.1.363, 1.1.1.49). Catalysed by glucose-6-phosphate 1-dehydrogenase: KPNIH24_11645.
D-Glucono-1,5-lactone 6-phosphate <=> 6-Phospho-D-gluconate. D-Glucono-1,5-lactone 6-phosphate + H2O <=> 6-Phospho-D-gluconate (R02035, EC 3.1.1.31). Catalysed by 6-phosphogluconolactonase: KPNIH24_02515, KPNIH24_20740.
6-Phospho-D-gluconate <=> D-Ribulose 5-phosphate. 6-Phospho-D-gluconate + NADP+ <=> D-Ribulose 5-phosphate + CO2 + NADPH + H+ (R01528, EC 1.1.1.44). Catalysed by 6-phosphogluconate dehydrogenase: KPNIH24_10835.
6-Phospho-D-gluconate <=> D-Ribulose 5-phosphate. 6-Phospho-D-gluconate + NAD+ <=> D-Ribulose 5-phosphate + CO2 + NADH + H+ (R10221, EC 1.1.1.343). Catalysed by 6-phosphogluconate dehydrogenase: KPNIH24_10835.
beta-D-Glucose 6-phosphate <=> D-Glucono-1,5-lactone 6-phosphate. beta-D-Glucose 6-phosphate + NAD+ <=> D-Glucono-1,5-lactone 6-phosphate + NADH + H+ (R10907, EC 1.1.1.363). Catalysed by glucose-6-phosphate 1-dehydrogenase: KPNIH24_11645.
alpha-D-Glucose 6-phosphate <=> beta-D-Fructose 6-phosphate (R02740, EC 5.3.1.9). Catalysed by glucose-6-phosphate isomerase: pgi.
alpha-D-Glucose 6-phosphate <=> D-Fructose 6-phosphate (R13199, EC 5.3.1.9). Catalysed by glucose-6-phosphate isomerase: pgi.
D-Glucose 1-phosphate <=> D-Glucose 6-phosphate (R08639, EC 5.4.2.2). Catalysed by phosphoglucomutase: KPNIH24_21065.
D-Glucose 6-phosphate <=> D-Glucose. ATP + D-Glucose <=> ADP + D-Glucose 6-phosphate (R00299, EC 2.7.1.2). Catalysed by glucokinase: glk (KPNIH24_09635).
D-Gluconic acid <=> 6-Phospho-D-gluconate. ATP + D-Gluconic acid <=> ADP + 6-Phospho-D-gluconate (R01737, EC 2.7.1.12). Catalysed by gluconokinase: gntK (KPNIH24_24700).
D-Glucose <=> D-Glucono-1,5-lactone. D-Glucose + Ubiquinone <=> D-Glucono-1,5-lactone + Ubiquinol (R06620, EC 1.1.5.2). Catalysed by quinoprotein glucose dehydrogenase: KPNIH24_04315.
D-Glucose 6-phosphate <=> D-Fructose 6-phosphate (R00771, EC 5.3.1.9). Catalysed by glucose-6-phosphate isomerase: pgi.
1D-myo-Inositol 3-phosphate <=> myo-Inositol. 1D-myo-Inositol 3-phosphate + H2O <=> myo-Inositol + Orthophosphate (R01187, EC 3.1.3.25). Catalysed by myo-inositol-1(or 4)-monophosphatase: KPNIH24_01560, KPNIH24_09000, KPNIH24_21475.
myo-Inositol <=> 2,4,6/3,5-Pentahydroxycyclohexanone. myo-Inositol + NAD+ <=> 2,4,6/3,5-Pentahydroxycyclohexanone + NADH + H+ (R01183, EC 1.1.1.18). Catalysed by myo-inositol 2-dehydrogenase / D-chiro-inositol 1-dehydrogenase: KPNIH24_02730, KPNIH24_22190.
Starch <=> D-Glucose 1-phosphate. Starch + Orthophosphate <=> Amylose + D-Glucose 1-phosphate (R02111, EC 2.4.1.1). Catalysed by glycogen phosphorylase: KPNIH24_24625, KPNIH24_24665; 4-alpha-glucanotransferase: malQ (KPNIH24_24620); pullulanase: KPNIH24_04475.
Starch <=> Maltose + Dextrin. Starch <=> Dextrin + Maltose (R02112, EC 3.2.1.1). Catalysed by alpha-amylase: KPNIH24_11385, malS (KPNIH24_25385); maltose alpha-D-glucosyltransferase / alpha-amylase: KPNIH24_14365.
Maltodextrin <=> Maltose. Maltodextrin + H2O <=> Maltose (R11262, EC 3.2.1.1). Catalysed by alpha-amylase: KPNIH24_11385, malS; maltose alpha-D-glucosyltransferase / alpha-amylase: KPNIH24_14365.
alpha,alpha-Trehalose <=> D-Glucose. alpha,alpha-Trehalose + H2O <=> 2 D-Glucose (R00010, EC 3.2.1.28). Catalysed by alpha,alpha-trehalase: treA (KPNIH24_11975), treF (KPNIH24_25040).
L-Homoserine <=> O-Succinyl-L-homoserine. Succinyl-CoA + L-Homoserine <=> CoA + O-Succinyl-L-homoserine (R01777, EC 2.3.1.46). Catalysed by homoserine O-succinyltransferase/O-acetyltransferase: KPNIH24_01255.
O-Succinyl-L-homoserine <=> Succinate + L-Cystathionine. O-Succinyl-L-homoserine + L-Cysteine <=> L-Cystathionine + Succinate (R03260, EC 2.5.1.48). Catalysed by cystathionine gamma-synthase: KPNIH24_00440.
Succinate <=> Succinyl-CoA. ATP + Succinate + CoA <=> ADP + Orthophosphate + Succinyl-CoA (R00405, EC 6.2.1.5). Catalysed by succinyl-CoA synthetase alpha subunit: KPNIH24_20930; succinyl-CoA synthetase beta subunit: sucC (KPNIH24_20935).
Succinate <=> Fumarate. Quinone + Succinate <=> Hydroquinone + Fumarate (R02164, EC 1.3.5.1). Catalysed by succinate dehydrogenase flavoprotein subunit: sdhA (KPNIH24_20955); succinate dehydrogenase iron-sulfur subunit: sdhB (KPNIH24_20950); succinate dehydrogenase cytochrome b subunit: sdhC (KPNIH24_20965); succinate dehydrogenase membrane anchor subunit: sdhD (KPNIH24_20960); succinate dehydrogenase flavoprotein subunit: KPNIH24_02085; succinate dehydrogenase iron-sulfur subunit: KPNIH24_02080; succinate dehydrogenase subunit C: KPNIH24_02075; succinate dehydrogenase subunit D: KPNIH24_02070.
L-Threonine <=> Glycine. L-Threonine <=> Glycine + Acetaldehyde (R00751, EC 4.1.2.48). Catalysed by threonine aldolase: KPNIH24_19850.
L-Threonine <=> 2-Oxobutanoate. L-Threonine <=> 2-Oxobutanoate + Ammonia (R00996, EC 4.3.1.19). Catalysed by threonine dehydratase: KPNIH24_00635, KPNIH24_12025.
Fe-coproporphyrin III <=> Coproporphyrin III. Fe-coproporphyrin III + 2 H+ <=> Coproporphyrin III + Fe2+ (R11329, EC 4.99.1.9). Catalysed by protoporphyrin/coproporphyrin ferrochelatase: KPNIH24_22800.
Aminofructose 6-phosphate <=> Iminoerythrose 4-phosphate. Aminofructose 6-phosphate + D-Ribose 5-phosphate <=> Iminoerythrose 4-phosphate + Sedoheptulose 7-phosphate (R06590, EC 2.2.1.1). Catalysed by transketolase: KPNIH24_06765, KPNIH24_09320, KPNIH24_20485, KPNIH24_20490, KPNIH24_21630, KPNIH24_21635.
Cadaverine <=> 5-Aminopentanal. Cadaverine + H2O + Oxygen <=> 5-Aminopentanal + Ammonia + Hydrogen peroxide (R06740, EC 1.4.3.21). Catalysed by primary-amine oxidase: tynA.
AMP <=> ADP. ATP + AMP <=> 2 ADP (R00127, EC 2.7.4.3). Catalysed by adenylate kinase: adk (KPNIH24_22805).
IMP <=> 1-(5'-Phosphoribosyl)-5-formamido-4-imidazolecarboxamide. IMP + H2O <=> 1-(5'-Phosphoribosyl)-5-formamido-4-imidazolecarboxamide (R01127, EC 3.5.4.10). Catalysed by phosphoribosylaminoimidazolecarboxamide formyltransferase / IMP cyclohydrolase: purH (KPNIH24_01225).
IMP <=> Xanthosine 5'-phosphate. IMP + NAD+ + H2O <=> Xanthosine 5'-phosphate + NADH + H+ (R01130, EC 1.1.1.205). Catalysed by IMP dehydrogenase: KPNIH24_09135.
Xanthosine 5'-phosphate <=> Xanthine. Xanthosine 5'-phosphate + Diphosphate <=> Xanthine + 5-Phospho-alpha-D-ribose 1-diphosphate (R02142, EC 2.4.2.22, 2.4.2.8). Catalysed by hypoxanthine phosphoribosyltransferase: KPNIH24_04320; xanthine phosphoribosyltransferase: KPNIH24_23905.
Xanthosine 5'-phosphate <=> Xanthosine. Xanthosine 5'-phosphate + H2O <=> Xanthosine + Orthophosphate (R02719, EC 3.1.3.5). Catalysed by 5'-nucleotidase: KPNIH24_21135; 5'/3'-nucleotidase: surE (KPNIH24_07885); 5'-nucleotidase / UDP-sugar diphosphatase: ushA (KPNIH24_22775).
Xanthosine <=> Xanthine. Xanthosine + Orthophosphate <=> Xanthine + alpha-D-Ribose 1-phosphate (R02297, EC 2.4.2.1). Catalysed by purine-nucleoside phosphorylase: deoD (KPNIH24_03550); purine/pyrimidine-nucleoside phosphorylase: KPNIH24_23430.
L-Asparagine <=> L-Aspartate. ATP + L-Aspartate + Ammonia <=> AMP + Diphosphate + L-Asparagine (R00483, EC 6.3.1.1). Catalysed by aspartate--ammonia ligase: KPNIH24_00015.
L-Asparagine <=> L-Aspartate. L-Asparagine + H2O <=> L-Aspartate + Ammonia (R00485, EC 3.5.1.1). Catalysed by L-asparaginase: ansA (KPNIH24_18125), KPNIH24_18355; L-asparaginase / beta-aspartyl-peptidase: KPNIH24_20300.
Sulfate <=> Adenylyl sulfate. ATP + Sulfate <=> Diphosphate + Adenylyl sulfate (R00529, EC 2.7.7.4). Catalysed by sulfate adenylyltransferase subunit 1: cysN (KPNIH24_07850); sulfate adenylyltransferase subunit 2: KPNIH24_07845.
L-Asparagine <=> L-Aspartate. ATP + L-Aspartate + L-Glutamine + H2O <=> AMP + Diphosphate + L-Asparagine + L-Glutamate (R00578, EC 6.3.5.4). Catalysed by asparagine synthase (glutamine-hydrolysing): asnB (KPNIH24_21140).
N-Acetylornithine <=> L-Ornithine. N-Acetylornithine + H2O <=> Acetate + L-Ornithine (R00669, EC 3.5.1.16). Catalysed by acetylornithine deacetylase: KPNIH24_00505.
(S)-Lactate <=> Pyruvate. (S)-Lactate + NAD+ <=> Pyruvate + NADH + H+ (R00703, EC 1.1.1.27). Catalysed by L-lactate dehydrogenase: ldh (KPNIH24_15475).
Ethanol <=> Acetaldehyde. Ethanol + NADP+ <=> Acetaldehyde + NADPH + H+ (R00746, EC 1.1.1.2). Catalysed by alcohol/geraniol dehydrogenase (NADP+): KPNIH24_02770; alcohol dehydrogenase (NADP+): KPNIH24_25840.
Ethanol <=> Acetaldehyde. Ethanol + NAD+ <=> Acetaldehyde + NADH + H+ (R00754, EC 1.1.1.1). Catalysed by alcohol dehydrogenase: KPNIH24_00305; S-(hydroxymethyl)glutathione dehydrogenase / alcohol dehydrogenase: KPNIH24_13775; alcohol dehydrogenase: KPNIH24_09380; acetaldehyde dehydrogenase / alcohol dehydrogenase: KPNIH24_12525; alcohol dehydrogenase, propanol-preferring: adhP (KPNIH24_14290).
5-Phosphoribosylamine <=> 5-Phospho-alpha-D-ribose 1-diphosphate. 5-Phosphoribosylamine + Diphosphate + L-Glutamate <=> L-Glutamine + 5-Phospho-alpha-D-ribose 1-diphosphate + H2O (R01072, EC 2.4.2.14). Catalysed by amidophosphoribosyltransferase: KPNIH24_09815.
L-Leucine <=> 4-Methyl-2-oxopentanoate. L-Leucine + 2-Oxoglutarate <=> 4-Methyl-2-oxopentanoate + L-Glutamate (R01090, EC 2.6.1.42). Catalysed by branched-chain amino acid aminotransferase: KPNIH24_00625.
Phenyllactate <=> Phenylpyruvate. Phenyllactate + NAD+ <=> Phenylpyruvate + NADH + H+ (R01370, EC 1.1.1.237). Catalysed by hydroxycarboxylate dehydrogenase B: KPNIH24_13095.
Phenyllactate <=> Phenylpyruvate. Phenyllactate + NADP+ <=> Phenylpyruvate + NADPH + H+ (R01371, EC 1.1.1.237). Catalysed by hydroxycarboxylate dehydrogenase B: KPNIH24_13095.
alpha-D-Glucose <=> beta-D-Glucose (R01602, EC 5.1.3.3). Catalysed by aldose 1-epimerase: galM (KPNIH24_20800).
beta-D-Glucose <=> beta-D-Glucose 6-phosphate. ATP + beta-D-Glucose <=> ADP + beta-D-Glucose 6-phosphate (R01600, EC 2.7.1.2). Catalysed by glucokinase: glk.
Apo-[acyl-carrier protein] <=> Acyl-carrier protein. CoA + Apo-[acyl-carrier protein] <=> Adenosine 3',5'-bisphosphate + Acyl-carrier protein (R01625, EC 2.7.8.7). Catalysed by holo-[acyl-carrier protein] synthase: acpS (KPNIH24_08880); enterobactin synthetase component D / holo-[acyl-carrier protein] synthase: KPNIH24_21625.
alpha-D-Glucose <=> alpha-D-Glucose 6-phosphate. ATP + alpha-D-Glucose <=> ADP + alpha-D-Glucose 6-phosphate (R01786, EC 2.7.1.2). Catalysed by glucokinase: glk.
(S)-3-Hydroxybutanoyl-CoA <=> Acetoacetyl-CoA. (S)-3-Hydroxybutanoyl-CoA + NAD+ <=> Acetoacetyl-CoA + NADH + H+ (R01975, EC 1.1.1.35). Catalysed by 3-hydroxyacyl-CoA dehydrogenase / enoyl-CoA hydratase / 3-hydroxybutyryl-CoA epimerase: fadJ (KPNIH24_09710); 3-hydroxyacyl-CoA dehydrogenase / enoyl-CoA hydratase / 3-hydroxybutyryl-CoA epimerase / enoyl-CoA isomerase: fadB (KPNIH24_00990).
N-Acetylornithine <=> N-Acetyl-L-glutamate 5-semialdehyde. N-Acetylornithine + 2-Oxoglutarate <=> N-Acetyl-L-glutamate 5-semialdehyde + L-Glutamate (R02283, EC 2.6.1.11). Catalysed by acetylornithine/N-succinyldiaminopimelate aminotransferase: argD (KPNIH24_24410).
Prunasin <=> Mandelonitrile. Prunasin + H2O <=> Mandelonitrile + D-Glucose (R02558, EC 3.2.1.21). Catalysed by beta-glucosidase: KPNIH24_10475.
(R,R)-Butane-2,3-diol <=> (R)-Acetoin. (R,R)-Butane-2,3-diol + NAD+ <=> (R)-Acetoin + NADH + H+ (R02946, EC 1.1.1.4). Catalysed by meso-butanediol dehydrogenase / (S,S)-butanediol dehydrogenase / diacetyl reductase: KPNIH24_13235, KPNIH24_21670.
Prunasin <=> Amygdalin. Prunasin + D-Glucose <=> Amygdalin + H2O (R02985, EC 3.2.1.21). Catalysed by beta-glucosidase: KPNIH24_10475.
(S)-3-Hydroxybutanoyl-CoA <=> Crotonoyl-CoA. (S)-3-Hydroxybutanoyl-CoA <=> Crotonoyl-CoA + H2O (R03026, EC 4.2.1.17). Catalysed by enoyl-CoA hydratase: KPNIH24_16345; 3-hydroxyacyl-CoA dehydrogenase / enoyl-CoA hydratase / 3-hydroxybutyryl-CoA epimerase: fadJ; 3-hydroxyacyl-CoA dehydrogenase / enoyl-CoA hydratase / 3-hydroxybutyryl-CoA epimerase / enoyl-CoA isomerase: fadB.
(R)-3-(4-Hydroxyphenyl)lactate <=> 3-(4-Hydroxyphenyl)pyruvate. (R)-3-(4-Hydroxyphenyl)lactate + NAD+ <=> 3-(4-Hydroxyphenyl)pyruvate + NADH + H+ (R03337, EC 1.1.1.237). Catalysed by hydroxycarboxylate dehydrogenase B: KPNIH24_13095.
(R)-3-(4-Hydroxyphenyl)lactate <=> 3-(4-Hydroxyphenyl)pyruvate. (R)-3-(4-Hydroxyphenyl)lactate + NADP+ <=> 3-(4-Hydroxyphenyl)pyruvate + NADPH + H+ (R03339, EC 1.1.1.237). Catalysed by hydroxycarboxylate dehydrogenase B: KPNIH24_13095.
(S,S)-Butane-2,3-diol <=> (S)-Acetoin. (S,S)-Butane-2,3-diol + NAD+ <=> (S)-Acetoin + NADH + H+ (R03707, EC 1.1.1.76). Catalysed by meso-butanediol dehydrogenase / (S,S)-butanediol dehydrogenase / diacetyl reductase: KPNIH24_13235, KPNIH24_21670.
5-Phosphoribosylamine <=> 5'-Phosphoribosylglycinamide. ATP + 5-Phosphoribosylamine + Glycine <=> ADP + Orthophosphate + 5'-Phosphoribosylglycinamide (R04144, EC 6.3.4.13). Catalysed by phosphoribosylamine---glycine ligase: KPNIH24_01220.
5'-Phosphoribosylglycinamide <=> 5'-Phosphoribosyl-N-formylglycinamide. 10-Formyltetrahydrofolate + 5'-Phosphoribosylglycinamide <=> Tetrahydrofolate + 5'-Phosphoribosyl-N-formylglycinamide (R04325, EC 2.1.2.2). Catalysed by phosphoribosylglycinamide formyltransferase 1: purN (KPNIH24_09190).
5'-Phosphoribosyl-N-formylglycinamide <=> 2-(Formamido)-N1-(5'-phosphoribosyl)acetamidine. ATP + 5'-Phosphoribosyl-N-formylglycinamide + L-Glutamine + H2O <=> ADP + Orthophosphate + 2-(Formamido)-N1-(5'-phosphoribosyl)acetamidine + L-Glutamate (R04463, EC 6.3.5.3). Catalysed by phosphoribosylformylglycinamidine synthase: KPNIH24_08915.
2-(Formamido)-N1-(5'-phosphoribosyl)acetamidine <=> Aminoimidazole ribotide. ATP + 2-(Formamido)-N1-(5'-phosphoribosyl)acetamidine <=> ADP + Orthophosphate + Aminoimidazole ribotide (R04208, EC 6.3.3.1). Catalysed by phosphoribosylformylglycinamidine cyclo-ligase: KPNIH24_09195.
Aminoimidazole ribotide <=> 5-Carboxyamino-1-(5-phospho-D-ribosyl)imidazole. ATP + Aminoimidazole ribotide + HCO3- <=> ADP + Orthophosphate + 5-Carboxyamino-1-(5-phospho-D-ribosyl)imidazole (R07404, EC 6.3.4.18). Catalysed by 5-(carboxyamino)imidazole ribonucleotide synthase: KPNIH24_22695.
5-Carboxyamino-1-(5-phospho-D-ribosyl)imidazole <=> 1-(5-Phospho-D-ribosyl)-5-amino-4-imidazolecarboxylate (R07405, EC 5.4.99.18). Catalysed by 5-(carboxyamino)imidazole ribonucleotide mutase: purE (KPNIH24_22690).
1-(5-Phospho-D-ribosyl)-5-amino-4-imidazolecarboxylate <=> 1-(5'-Phosphoribosyl)-5-amino-4-(N-succinocarboxamide)-imidazole. ATP + 1-(5-Phospho-D-ribosyl)-5-amino-4-imidazolecarboxylate + L-Aspartate <=> ADP + Orthophosphate + 1-(5'-Phosphoribosyl)-5-amino-4-(N-succinocarboxamide)-imidazole (R04591, EC 6.3.2.6). Catalysed by phosphoribosylaminoimidazole-succinocarboxamide synthase: KPNIH24_09265.
1-(5'-Phosphoribosyl)-5-amino-4-(N-succinocarboxamide)-imidazole <=> 1-(5'-Phosphoribosyl)-5-amino-4-imidazolecarboxamide. 1-(5'-Phosphoribosyl)-5-amino-4-(N-succinocarboxamide)-imidazole <=> Fumarate + 1-(5'-Phosphoribosyl)-5-amino-4-imidazolecarboxamide (R04559, EC 4.3.2.2). Catalysed by adenylosuccinate lyase: KPNIH24_18485.
1-(5'-Phosphoribosyl)-5-amino-4-imidazolecarboxamide <=> 1-(5'-Phosphoribosyl)-5-formamido-4-imidazolecarboxamide. 10-Formyltetrahydrofolate + 1-(5'-Phosphoribosyl)-5-amino-4-imidazolecarboxamide <=> Tetrahydrofolate + 1-(5'-Phosphoribosyl)-5-formamido-4-imidazolecarboxamide (R04560, EC 2.1.2.3). Catalysed by phosphoribosylaminoimidazolecarboxamide formyltransferase / IMP cyclohydrolase: purH.
5'-Phosphoribosylglycinamide <=> 5'-Phosphoribosyl-N-formylglycinamide. Formate + ATP + 5'-Phosphoribosylglycinamide <=> ADP + Orthophosphate + 5'-Phosphoribosyl-N-formylglycinamide (R06974, EC 6.3.1.21). Catalysed by phosphoribosylglycinamide formyltransferase 2: KPNIH24_11660.
(2S,3S)-3-Hydroxy-2-methylbutanoyl-CoA <=> 2-Methylacetoacetyl-CoA. (2S,3S)-3-Hydroxy-2-methylbutanoyl-CoA + NAD+ <=> 2-Methylacetoacetyl-CoA + NADH + H+ (R04203, EC 1.1.1.35). Catalysed by 3-hydroxyacyl-CoA dehydrogenase / enoyl-CoA hydratase / 3-hydroxybutyryl-CoA epimerase: fadJ; 3-hydroxyacyl-CoA dehydrogenase / enoyl-CoA hydratase / 3-hydroxybutyryl-CoA epimerase / enoyl-CoA isomerase: fadB.
(2S,3S)-3-Hydroxy-2-methylbutanoyl-CoA <=> 2-Methylbut-2-enoyl-CoA. (2S,3S)-3-Hydroxy-2-methylbutanoyl-CoA <=> 2-Methylbut-2-enoyl-CoA + H2O (R04204, EC 4.2.1.17). Catalysed by enoyl-CoA hydratase: KPNIH24_16345; 3-hydroxyacyl-CoA dehydrogenase / enoyl-CoA hydratase / 3-hydroxybutyryl-CoA epimerase: fadJ; 3-hydroxyacyl-CoA dehydrogenase / enoyl-CoA hydratase / 3-hydroxybutyryl-CoA epimerase / enoyl-CoA isomerase: fadB.
2-Octaprenyl-6-methoxy-1,4-benzoquinone <=> 2-Octaprenyl-3-methyl-6-methoxy-1,4-benzoquinone. 2-Octaprenyl-6-methoxy-1,4-benzoquinone + S-Adenosyl-L-methionine <=> 2-Octaprenyl-3-methyl-6-methoxy-1,4-benzoquinone + S-Adenosyl-L-homocysteine (R04990). Catalysed by demethylmenaquinone methyltransferase / 2-methoxy-6-polyprenyl-1,4-benzoquinol methylase: ubiE.
2-Octaprenyl-3-methyl-5-hydroxy-6-methoxy-1,4-benzoquinone <=> Ubiquinone-8. 2-Octaprenyl-3-methyl-5-hydroxy-6-methoxy-1,4-benzoquinone + S-Adenosyl-L-methionine <=> Ubiquinone-8 + S-Adenosyl-L-homocysteine (R05614, EC 2.1.1.64). Catalysed by 2-polyprenyl-6-hydroxyphenyl methylase / 3-demethylubiquinone-9 3-methyltransferase: KPNIH24_10115.
Ethanol <=> Acetaldehyde. Ethanol + Ubiquinone <=> Acetaldehyde + Ubiquinol (R09479, EC 1.1.5.5). Catalysed by alcohol dehydrogenase (quinone), cytochrome c subunit: KPNIH24_13130.
meso-2,3-Butanediol <=> (R)-Acetoin. meso-2,3-Butanediol + NAD+ <=> (R)-Acetoin + NADH + H+ (R10505, EC 1.1.1.-). Catalysed by meso-butanediol dehydrogenase / (S,S)-butanediol dehydrogenase / diacetyl reductase: KPNIH24_13235, KPNIH24_21670.
Links Sinigrin and Sinigrin-6-phosphate. Sinigrin + Protein N(pi)-phospho-L-histidine <=> Sinigrin-6-phosphate + Protein histidine (R13791, EC 2.7.1.-). Catalysed by beta-glucoside PTS system EIICBA component: KPNIH24_10435.
UDP-glucose <=> D-Glucose 1-phosphate. UTP + D-Glucose 1-phosphate <=> Diphosphate + UDP-glucose (R00289, EC 2.7.7.9). Catalysed by UTP--glucose-1-phosphate uridylyltransferase: KPNIH24_10745, KPNIH24_12510.
D-Fructose <=> D-Fructose 6-phosphate. ATP + D-Fructose <=> ADP + D-Fructose 6-phosphate (R00760, EC 2.7.1.4). Catalysed by fructokinase: KPNIH24_08035, KPNIH24_22140, KPNIH24_23420.
Sucrose <=> D-Fructose. Sucrose + H2O <=> D-Fructose + D-Glucose (R00801, EC 3.2.1.20, 3.2.1.26). Catalysed by alpha-glucosidase: KPNIH24_20345, KPNIH24_23385; beta-fructofuranosidase: KPNIH24_07165, KPNIH24_22155.
UDP-glucose <=> alpha,alpha'-Trehalose 6-phosphate. UDP-glucose + alpha-D-Glucose 6-phosphate <=> UDP + alpha,alpha'-Trehalose 6-phosphate (R02737, EC 2.4.1.15). Catalysed by trehalose 6-phosphate synthase: KPNIH24_11520.
alpha,alpha'-Trehalose 6-phosphate <=> alpha,alpha-Trehalose. alpha,alpha'-Trehalose 6-phosphate + H2O <=> alpha,alpha-Trehalose + Orthophosphate (R02778, EC 3.1.3.12). Catalysed by trehalose 6-phosphate phosphatase: KPNIH24_11515.
Enzyme N6-(dihydrolipoyl)lysine + NAD+ <=> Enzyme N6-(lipoyl)lysine + NADH + H+ (R07618, EC 1.8.1.4). Catalysed by dihydrolipoyl dehydrogenase: KPNIH24_04240, KPNIH24_23810.
Sinigrin-6-phosphate + H2O <=> Allyl isothiocyanate + Sulfate + D-Glucose 6-phosphate (R13792, EC 3.2.1.86). Catalysed by 6-phospho-beta-glucosidase: KPNIH24_06890, KPNIH24_07225, KPNIH24_08070, KPNIH24_08155, KPNIH24_09205, KPNIH24_10440, KPNIH24_20375.

[Other genes on the map]
glpE (KPNIH24_24645): thiosulfate sulfurtransferase [K02439; EC 2.8.1.1]
KPNIH24_18700: phosphate acyltransferase [K03621; EC 2.3.1.274]
KPNIH24_05390: hypothetical protein [K24843]

Name of this pathway: Biosynthesis of secondary metabolites - Klebsiella pneumoniae subsp. pneumoniae KPNIH24
KEGG pathway kph01110

[Modules complete in this genome]
Valine/isoleucine biosynthesis, pyruvate => valine / 2-oxobutanoate => isoleucine (M00019)
Cysteine biosynthesis, serine => cysteine (M00021)
Shikimate pathway, phosphoenolpyruvate + erythrose-4P => chorismate (M00022)
Tryptophan biosynthesis, chorismate => tryptophan (M00023)
Phenylalanine biosynthesis, chorismate => phenylpyruvate => phenylalanine (M00024)
Riboflavin biosynthesis, plants and bacteria, GTP => riboflavin/FMN/FAD (M00125)
C10-C20 isoprenoid biosynthesis, bacteria (M00364)
Histidine biosynthesis, PRPP => histidine (M00026)
Glyoxylate cycle (M00012)
Menaquinone biosynthesis, chorismate (+ polyprenyl-PP) => menaquinol (M00116)
Ubiquinone biosynthesis, prokaryotes, chorismate (+ polyprenyl-PP) => ubiquinol (M00117)
Pantothenate biosynthesis, valine/L-aspartate => pantothenate (M00119)
Threonine biosynthesis, aspartate => homoserine => threonine (M00018)
Heme biosynthesis, plants and bacteria, glutamate => heme (M00121)
C5 isoprenoid biosynthesis, non-mevalonate pathway (M00096)
Leucine biosynthesis, 2-oxoisovalerate => 2-oxoisocaproate (M00432)
Siroheme biosynthesis, glutamyl-tRNA => siroheme (M00846)
Ubiquinone biosynthesis, O2-independent, prokaryotes, chorismate (+ polyprenyl-PP) => ubiquinol (M00989)

[Related pathways]
Glycolysis / Gluconeogenesis; Citrate cycle (TCA cycle); Pentose phosphate pathway; Ascorbate and aldarate metabolism; Mycolic acid biosynthesis; Ubiquinone and other terpenoid-quinone biosynthesis; Arginine biosynthesis; Purine metabolism; Alanine, aspartate and glutamate metabolism; Glycine, serine and threonine metabolism; Monobactam biosynthesis; Cysteine and methionine metabolism; Valine, leucine and isoleucine degradation; Valine, leucine and isoleucine biosynthesis; Lysine biosynthesis; Carbapenem biosynthesis; Histidine metabolism; Tryptophan metabolism; Phenylalanine, tyrosine and tryptophan biosynthesis; Novobiocin biosynthesis; Phosphonate and phosphinate metabolism; Cyanoamino acid metabolism; Starch and sucrose metabolism; Streptomycin biosynthesis; Polyketide sugar unit biosynthesis; Acarbose and validamycin biosynthesis; Glycerolipid metabolism; Glycerophospholipid metabolism; alpha-Linolenic acid metabolism; Glyoxylate and dicarboxylate metabolism; Butanoate metabolism; Riboflavin metabolism; Pantothenate and CoA biosynthesis; Porphyrin metabolism; Terpenoid backbone biosynthesis; Biosynthesis of various siderophores; Biosynthesis of various plant secondary metabolites; Biosynthesis of siderophore group nonribosomal peptides
